Organism: Mus musculus
Category: Metabolite Pathway / Metabolic
Propagated by homology from PW016267

## Steps
1. PC(18:4(6Z,9Z,12Z,15Z)/22:1(13Z)) + L-Serine => Choline + PS(18:4(6Z,9Z,12Z,15Z)/22:1(13Z)); catalysed by Phosphatidylserine synthase 1 (Ptdss1); EC 2.7.8.-
2. Transport: PS(18:4(6Z,9Z,12Z,15Z)/22:1(13Z)) [Endoplasmic Reticulum Membrane] => PS(18:4(6Z,9Z,12Z,15Z)/22:1(13Z)) [Mitochondrial Inner Membrane]
3. PS(18:4(6Z,9Z,12Z,15Z)/22:1(13Z)) => PE(18:4(6Z,9Z,12Z,15Z)/22:1(13Z)) + Carbon dioxide; catalysed by Phosphatidylserine decarboxylase proenzyme, mitochondrial (Pisd)
4. Transport: PE(18:4(6Z,9Z,12Z,15Z)/22:1(13Z)) [Endoplasmic Reticulum Membrane] => PE(18:4(6Z,9Z,12Z,15Z)/22:1(13Z)) [Mitochondrial Inner Membrane]
5. Ethanolamine + Adenosine triphosphate => Adenosine diphosphate + Hydrogen Ion + O-Phosphoethanolamine; catalysed by Choline kinase alpha (Chka); EC 2.7.1.82
6. Cytidine triphosphate + O-Phosphoethanolamine => CDP-Ethanolamine + Pyrophosphate; catalysed by Ethanolamine-phosphate cytidylyltransferase (Pcyt2); EC 2.7.7.14
7. DG(18:4(6Z,9Z,12Z,15Z)/22:1(13Z)/0:0) + CDP-Ethanolamine => Cytidine monophosphate + PE(18:4(6Z,9Z,12Z,15Z)/22:1(13Z)); catalysed by Choline/ethanolaminephosphotransferase 1 (Cept1)

## Linked pathways
Phosphatidylcholine Biosynthesis via PC(18:4(6Z,9Z,12Z,15Z)/22:1(13Z))

## Proteins
Phosphatidylserine synthase 1 (Ptdss1, Q99LH2); Ethanolamine-phosphate cytidylyltransferase (Pcyt2, Q922E4); Choline kinase alpha (Chka, O54804); Choline/ethanolaminephosphotransferase 1 (Cept1, Q8BGS7); Phosphatidylserine decarboxylase proenzyme, mitochondrial (Pisd, Q8BSF4)

## Metabolites
Adenosine diphosphate; Adenosine triphosphate; CDP-Ethanolamine; Carbon dioxide; Choline; Cytidine monophosphate; Cytidine triphosphate; DG(18:4(6Z,9Z,12Z,15Z)/22:1(13Z)/0:0); Ethanolamine; Hydrogen Ion; L-Serine; O-Phosphoethanolamine; PC(18:4(6Z,9Z,12Z,15Z)/22:1(13Z)); PE(18:4(6Z,9Z,12Z,15Z)/22:1(13Z)); PS(18:4(6Z,9Z,12Z,15Z)/22:1(13Z)); Pyrophosphate

## Description
Phosphatidylethanolamines (PE) are a class of phospholipids that incorporate a phosphoric acid headgroup into a diacylglycerol backbone. They are the second most abundant phospholipid in eukaryotic cell membranes, and contrary to phosphatidylcholine, it is concentrated with phosphatidylserine in the cell membrane's inner leaflet. In the visualization, all enzymes that are dark green in colour are membrane-localized. The first pathway synthesizes phosphatidylethanolamine from ethanolamine via the Kennedy pathway. First, the cytosol-localized enzyme choline/ethanolamine kinase catalyzes the conversion of choline into phosphocholine. Second, choline-phosphate cytidylyltransferase, localized to the endoplasmic reticulum membrane, catalyzes the conversion of phosphocholine to CDP-choline. Last, choline/ethanolaminephosphotransferase catalyzes phosphatidylcholine biosynthesis from CDP-choline. It requires either magnesium or manganese ions as cofactors. Phosphatidylethanolamine is also synthesized from phosphatidylserine at the mitochondrial inner membrane by phosphatidylserine decarboxylase. Phosphatidylserine, itself, is synthesized using a base-exchange reaction with phosphatidylcholine. This reaction is catalyzed by phosphatidylserine synthase which is located in the endoplasmic reticulum membrane.

## References
PMID 19468303, PMID 15489334, PMID 15161093, PMID 21183079, PMID 10432300, PMID 16141072, PMID 6862014

Pathway: Phosphatidylethanolamine Biosynthesis PE(18:4(6Z,9Z,12Z,15Z)/22:1(13Z)) (SMP0071559, PW072575)